Ubiquinone and other terpenoid-quinone biosynthesis in Shewanella baltica
Subsystem of Shewanella_baltica_A7_bc53__testmultiplegenomes_RAST_fbamodel_SEED_model (TheMEMOLab/SalmonMicrobialGenomeAtlas_SMGA), a genome-scale metabolic model of Shewanella baltica. It holds 18 reactions and 20 genes.
The model file names no subsystems; reactions are grouped by the subsystem or pathway that their identifiers have in BiGG, VMH, KEGG or MetaCyc, so a group may be only a fragment of its pathway.

reaction | equation | compartment | EC | gene rule | PMID
L-Tyrosine:2-oxoglutarate aminotransferase | 2-Oxoglutarate + L-Tyrosine <=> L-Glutamate + p-hydroxyphenylpyruvate | cytosol_0 | 2.6.1.1, 2.6.1.5, 2.6.1.57 | Shewanella_baltica_A7_bc53__testmultiplegenomes.RAST.CDS.2595 or Shewanella_baltica_A7_bc53__testmultiplegenomes.RAST.CDS.2595 or (Shewanella_baltica_A7_bc53__testmultiplegenomes.RAST.CDS.3806 or Shewanella_baltica_A7_bc53__testmultiplegenomes.RAST.CDS.2595 or Shewanella_baltica_A7_bc53__testmultiplegenomes.RAST.CDS.2341 or Shewanella_baltica_A7_bc53__testmultiplegenomes.RAST.CDS.2242) or Shewanella_baltica_A7_bc53__testmultiplegenomes.RAST.CDS.2185 | -
4 Hydroxyphenylpyruvate oxygen oxidoreductase hydroxylating decarboxylating | O2 + p-hydroxyphenylpyruvate => CO2 + Homogentisate | cytosol_0 | 1.13.11.27 | Shewanella_baltica_A7_bc53__testmultiplegenomes.RAST.CDS.1918 | -
chorismate pyruvate-lyase (4-hydroxybenzoate-forming) | Chorismate => Pyruvate + 4-Hydroxybenzoate | cytosol_0 | 4.1.3.40 | Shewanella_baltica_A7_bc53__testmultiplegenomes.RAST.CDS.141 | -
solanesyl-diphosphate:4-hydroxybenzoate nonaprenyltransferase | 4-Hydroxybenzoate + Solanesyl diphosphate => PPi + H+ + Nonaprenyl-4-hydroxybenzoate | cytosol_0 | 2.5.1.39 | Shewanella_baltica_A7_bc53__testmultiplegenomes.RAST.CDS.499 | -
all trans octaprenyl diphosphate 4 hydroxybenzoate 3 octaprenyltransferase | 4-Hydroxybenzoate + Farnesylfarnesylgeraniol => PPi + H+ + 3-Octaprenyl-4-hydroxybenzoate | cytosol_0 | 2.5.1.-, 2.5.1.39 | Shewanella_baltica_A7_bc53__testmultiplegenomes.RAST.CDS.499 | -
3 octaprenyl 4 hydroxybenzoate carboxy lyase | H+ + 3-Octaprenyl-4-hydroxybenzoate => CO2 + 2-Octaprenylphenol | cytosol_0 | 4.1.1.- | Shewanella_baltica_A7_bc53__testmultiplegenomes.RAST.CDS.532 | -
rxn03394 | NADPH + O2 + H+ + 2-Octaprenylphenol => H2O + NADP + 2-Octaprenyl-6-hydroxyphenol | cytosol_0 | 1.14.13.- | Shewanella_baltica_A7_bc53__testmultiplegenomes.RAST.CDS.739 | -
S adenosyl L methionine 3 all trans octaprenylbenzene 1 2 diol 2 O methyltransferase | S-Adenosyl-L-methionine + 2-Octaprenyl-6-hydroxyphenol <=> S-Adenosyl-homocysteine + H+ + 2-Octaprenyl-6-methoxyphenol | cytosol_0 | 2.1.1.222 | Shewanella_baltica_A7_bc53__testmultiplegenomes.RAST.CDS.2334 or Shewanella_baltica_A7_bc53__testmultiplegenomes.RAST.CDS.2334 | -
3-demethylubiquinone-9 3-o-methyltransferase | S-Adenosyl-L-methionine + 2-Octaprenyl-3-methyl-5-hydroxy-6-methoxy-1,4-benzoquinone <=> S-Adenosyl-homocysteine + H+ + Ubiquinone-8 | cytosol_0 | 2.1.1.64 | Shewanella_baltica_A7_bc53__testmultiplegenomes.RAST.CDS.2334 or Shewanella_baltica_A7_bc53__testmultiplegenomes.RAST.CDS.2334 | -
rxn03396 | NADPH + O2 + 2-Octaprenyl-6-methoxyphenol => H2O + NADP + H+ + 2-Octaprenyl-6-methoxy-1,4-benzoquinone | cytosol_0 | 1.14.13.- | Shewanella_baltica_A7_bc53__testmultiplegenomes.RAST.CDS.738 | -
rxn03397_c0 | S-Adenosyl-L-methionine + 2-Octaprenyl-6-methoxy-1,4-benzoquinone => S-Adenosyl-homocysteine + H+ + 2-Octaprenyl-3-methyl-6-methoxy-1,4-benzoquinone | cytosol_0 | 2.1.1.201 | Shewanella_baltica_A7_bc53__testmultiplegenomes.RAST.CDS.4381 | -
2 Octaprenyl 3 methyl 6 methoxy 1 4 benzoquinone NADPH2 oxygen oxidoreductase | NADPH + O2 + H+ + 2-Octaprenyl-3-methyl-6-methoxy-1,4-benzoquinone => H2O + NADP + 2-Octaprenyl-3-methyl-5-hydroxy-6-methoxy-1,4-benzoquinone | cytosol_0 | 1.14.13.- | Shewanella_baltica_A7_bc53__testmultiplegenomes.RAST.CDS.1173 | -
Chorismate hydroxymutase | Chorismate <=> Isochorismate | cytosol_0 | 5.4.4.2, 5.4.99.6 | Shewanella_baltica_A7_bc53__testmultiplegenomes.RAST.CDS.4825 | -
2 succinyl 5 enolpyruvyl 6 hydroxy 3 cyclohexene 1 carboxylate synthase | 2-Oxoglutarate + H+ + Isochorismate => CO2 + 2-Succinyl-5-enolpyruvyl-6-hydroxy-3-cyclohexene-1-carboxylate | cytosol_0 | 2.2.1.9 | Shewanella_baltica_A7_bc53__testmultiplegenomes.RAST.CDS.4642 | -
2-succinyl-6-hydroxy-2,4-cyclohexadiene-1-carboxylate synthase | 2-Succinyl-5-enolpyruvyl-6-hydroxy-3-cyclohexene-1-carboxylate => Pyruvate + SHCHC | cytosol_0 | 4.2.99.20 | Shewanella_baltica_A7_bc53__testmultiplegenomes.RAST.CDS.4643 | -
1R 6R 6 hydroxy 2 succinylcyclohexa 2 4 diene 1 carboxylate hydrolyase 2 succinylbenzoate forming | SHCHC => H2O + Succinylbenzoate | cytosol_0 | 4.2.1.113 | Shewanella_baltica_A7_bc53__testmultiplegenomes.RAST.CDS.4644 | -
O-Succinylbenzoate:CoA ligase (AMP-forming) | ATP + CoA + Succinylbenzoate => PPi + AMP + H+ + Succinylbenzoyl-CoA | cytosol_0 | 6.2.1.26 | Shewanella_baltica_A7_bc53__testmultiplegenomes.RAST.CDS.4645 | -
4 2 carboxyphenyl 4 oxobutanoyl CoA dehydratase cyclizing | H+ + Succinylbenzoyl-CoA => H2O + 1,4-Dihydroxy-2-naphthoyl-CoA | cytosol_0 | 4.1.3.36 | Shewanella_baltica_A7_bc53__testmultiplegenomes.RAST.CDS.4875 | -